Glycerophospholipid metabolism in an organism or community that the file does not name
Subsystem of Ectocarpus_orthofinder (natJimenez/eukaryo_methods), a genome-scale metabolic model of an organism or community that the file does not name. It holds 56 reactions and 26 genes.

1. glycerol-3-phosphate dehydrogenase (NAD) (G3PD1), EC 1.1.1.8, 1.1.1.94
   Dihydroxyacetone phosphate + NADH + H+ ⇌ Glycerol 3-phosphate + NAD+  (chloroplast)
   Genes: (CBJ31722.1) or (CBJ31722.1) or (CBJ31722.1) or (CBJ31722.1) or (CBJ32452.1)

2. glycerol-3-phosphate dehydrogenase [NAD(P)] (G3PD2), EC 1.1.1.94
   Dihydroxyacetone phosphate + NADPH + H+ ⇌ Glycerol 3-phosphate + NADP+  (chloroplast)
   Genes: (CBJ32452.1) or (CBJ31247.1)

3. phosphatidylglycerolphosphate synthase (18:1(11Z)/16:0), chloroplast (PGPS18111Z160h)
   CDP-1-(9Z)-octadecenoyl,2-hexadecanoyl-sn-glycerol + Glycerol 3-phosphate → CMP + Phosphatidylglycerophosphate (1-(11Z)-octadecenoyl,2-hexadecanoyl, 18:1(11Z)/16:0)  (chloroplast)
   Genes: (CBJ28756.1) or (CBJ31328.1)

4. phosphatidylglycerolphosphate synthase (18:1(9Z)/16:0), chloroplast (PGPS1819Z160h)
   CDP-1-(11Z)-octadecenoyl,2-hexadecanoyl-sn-glycerol + Glycerol 3-phosphate → CMP + Phosphatidylglycerophosphate (1-(9Z)-octadecenoyl,2-hexadecanoyl, 18:1(9Z)/16:0)  (chloroplast)
   Genes: (CBJ28756.1) or (CBJ31328.1)

5. CDP-diacylglycerol synthetase (18:1(11Z)/16:0) (CDPDAGS18111Z160)
   CTP + 1-(11Z)-octadecenoyl,2-hexadecanoyl-sn-glycerol 3-phosphate + 3 H+ → Diphosphate + CDP-1-(9Z)-octadecenoyl,2-hexadecanoyl-sn-glycerol  (cytosol)
   Genes: (CBJ25849.1) or (CBJ31820.1)

6. CDP-diacylglycerol: myo-inositol 3-phosphatidyltransferase (18:1(11Z)/16:0) (CDIPT18111Z160)
   CDP-1-(9Z)-octadecenoyl,2-hexadecanoyl-sn-glycerol + myo-Inositol → CMP + 1-Phosphatidyl-D-myo-inositol (1-(11Z)-octadecenoyl,2-hexadecanoyl, 18:1(11Z)/16:0) + 2 H+  (cytosol)
   Genes: CBJ25954.1 and CBN74441.1

7. phosphatidylglycerolphosphate synthase (18:1(11Z)/16:0) (PGPS18111Z160)
   CDP-1-(9Z)-octadecenoyl,2-hexadecanoyl-sn-glycerol + Glycerol 3-phosphate → CMP + Phosphatidylglycerophosphate (1-(11Z)-octadecenoyl,2-hexadecanoyl, 18:1(11Z)/16:0)  (cytosol)
   Genes: (CBJ28756.1) or (CBJ31328.1)

8. CDP-diacylglycerol synthetase (18:1(11Z)/16:0), chloroplast (CDPDAGS18111Z160h)
   CTP + 1-(11Z)-octadecenoyl,2-hexadecanoyl-sn-glycerol 3-phosphate + 2 H+ → Diphosphate + CDP-1-(9Z)-octadecenoyl,2-hexadecanoyl-sn-glycerol  (chloroplast)
   Genes: (CBJ25849.1) or (CBJ31820.1)

9. CDP-diacylglycerol synthetase (18:1(9Z)/16:0) (CDPDAGS1819Z160)
   CTP + 1-(9Z)-octadecenoyl,2-hexadecanoyl-sn-glycerol 3-phosphate + 3 H+ → Diphosphate + CDP-1-(11Z)-octadecenoyl,2-hexadecanoyl-sn-glycerol  (cytosol)
   Genes: (CBJ25849.1) or (CBJ31820.1)

10. CDP-diacylglycerol: myo-inositol 3-phosphatidyltransferase (18:1(9Z)/16:0) (CDIPT1819Z160)
   CDP-1-(11Z)-octadecenoyl,2-hexadecanoyl-sn-glycerol + myo-Inositol → CMP + 1-Phosphatidyl-D-myo-inositol (1-(9Z)-octadecenoyl,2-hexadecanoyl, 18:1(9Z)/16:0) + 2 H+  (cytosol)
   Genes: CBJ25954.1 and CBN74441.1

11. phosphatidylglycerolphosphate synthase (18:1(9Z)/16:0) (PGPS1819Z160)
   CDP-1-(11Z)-octadecenoyl,2-hexadecanoyl-sn-glycerol + Glycerol 3-phosphate → CMP + Phosphatidylglycerophosphate (1-(9Z)-octadecenoyl,2-hexadecanoyl, 18:1(9Z)/16:0)  (cytosol)
   Genes: (CBJ28756.1) or (CBJ31328.1)

12. CDP-diacylglycerol synthetase (18:1(9Z)/16:0), chloroplast (CDPDAGS1819Z160h)
   CTP + 1-(9Z)-octadecenoyl,2-hexadecanoyl-sn-glycerol 3-phosphate + 2 H+ → Diphosphate + CDP-1-(11Z)-octadecenoyl,2-hexadecanoyl-sn-glycerol  (chloroplast)
   Genes: (CBJ25849.1) or (CBJ31820.1)

13. phosphatidylglycerol palmitate-delta3t-desaturase (18:1(11Z)/16:1(3E)) (PGD3TDS18111Z1613E)
   Phosphatidylglycerol (1-(11Z)-octadecenoyl,2-hexadecanoyl, 18:1(11Z)/16:0) + Oxidized ferredoxin + O2 + 4 NADPH → Phosphatidylglycerol (1-(11Z)-octadecenoyl,2-(3E)-hexadecenoyl, 18:1(11Z)/16:1(3E)) + Reduced ferredoxin + 2 H2O + 4 NADP+  (chloroplast)
   Genes: (CBJ27335.1) or (CBJ27335.1) or (CBJ27792.1) or (CBJ33166.1) or (CBJ33166.1)

14. phosphatidylglycerol palmitate-delta3t-desaturase (18:1(9Z)/16:1(3E)) (PGD3TDS1819Z1613E)
   Phosphatidylglycerol (1-(9Z)-octadecenoyl,2-hexadecanoyl, 18:1(9Z)/16:0) + Oxidized ferredoxin + O2 + 4 NADPH → Phosphatidylglycerol (1-(9Z)-octadecenoyl,2-(3E)-hexadecenoyl, 18:1(9Z)/16:1(3E)) + Reduced ferredoxin + 2 H2O + 4 NADP+  (chloroplast)
   Genes: (CBJ27335.1) or (CBJ27335.1) or (CBJ27792.1) or (CBJ33166.1) or (CBJ33166.1)

15. phosphatidylglycerol palmitate-delta3t-desaturase (18:2(9Z,12Z)/16:1(3E)) (PGD3TDS1829Z12Z1613E)
   Phosphatidylglycerol (1-(9Z,12Z)-octadecadienoyl,2-hexadecanoyl, 18:2(9Z,12Z)/16:0) + Oxidized ferredoxin + O2 + 4 NADPH → Phosphatidylglycerol (1-(9Z,12Z)-octadecadienoyl,2-(3E)-hexadecenoyl, 18:2(9Z,12Z)/16:1(3E)) + Reduced ferredoxin + 2 H2O + 4 NADP+  (chloroplast)
   Genes: (CBJ27335.1) or (CBJ27335.1) or (CBJ27792.1) or (CBJ33166.1) or (CBJ33166.1)

16. omega-3 desaturase (18:3(9Z,12Z,15Z)/16:0) (PG) (PGW3DS1839Z12Z15Z160)
   Phosphatidylglycerol (1-(9Z,12Z)-octadecadienoyl,2-hexadecanoyl, 18:2(9Z,12Z)/16:0) + Oxidized ferredoxin + O2 + 4 NADPH → Phosphatidylglycerol (1-(9Z,12Z,15Z)-octadecatrienoyl,2-hexadecanoyl, 18:3(9Z,12Z,15Z)/16:0) + Reduced ferredoxin + 2 H2O + 4 NADP+  (chloroplast)
   Genes: (CBJ27335.1 and CBJ27526.1) or (CBJ27335.1 and CBJ27526.1) or (CBJ27792.1 and CBJ27526.1) or (CBJ33166.1 and CBJ27526.1) or (CBJ33166.1 and CBJ27526.1)

17. phosphatidylglycerol palmitate-delta3t-desaturase (18:3(9Z,12Z,15Z)/16:1(3E)) (PGD3TDS1839Z12Z15Z1613E)
   Phosphatidylglycerol (1-(9Z,12Z,15Z)-octadecatrienoyl,2-hexadecanoyl, 18:3(9Z,12Z,15Z)/16:0) + Oxidized ferredoxin + O2 + 4 NADPH → Phosphatidylglycerol (1-(9Z,12Z,15Z)-octadecatrienoyl,2-(3E)-hexadecenoyl, 18:3(9Z,12Z,15Z)/16:1(3E)) + Reduced ferredoxin + 2 H2O + 4 NADP+  (chloroplast)
   Genes: (CBJ27335.1) or (CBJ27335.1) or (CBJ27792.1) or (CBJ33166.1) or (CBJ33166.1)

18. serine decarboxylase (SERDC), EC 4.1.1
   L-Serine + H+ → Ethanolamine + CO2  (cytosol)
   Genes: CBJ48808.1

19. ethanolamine kinase (ETHAK), EC 2.7.1.82
   ATP + Ethanolamine → ADP + Ethanolamine phosphate + H+  (cytosol)
   Genes: (CBN77417.1) or (CBN77417.1)

20. CTP: phosphatidylethanolamine cytidylyltransferase (PETHCT), EC 2.7.7.14
   CTP + Ethanolamine phosphate + H+ → Diphosphate + CDPethanolamine  (cytosol)
   Genes: CBJ49051.1

21. CDP-ethanolamine: diacylglycerol ethanolamine phosphotransferase (18:0/18:1(9Z)) (ETHAPT1801819Z)
   CDPethanolamine + 1,2-Diacyl-sn-glycerol (1-octadecanoyl,2-(9Z)-octadecenoyl, 18:0/18:1(9Z)) → CMP + phosphatidylethanolamine (18:0/18:1(9Z)) + H+  (cytosol)
   Genes: CBN74924.1

22. phospholipase A2 (18:0/18:1(9Z)) (PLPSA21801819Z)
   phosphatidylethanolamine (18:0/18:1(9Z)) + H2O → 1-Acyl-sn-glycero-3-phosphoethanolamine (18:0) + octadecenoate (18:1(9Z)) + H+  (cytosol)
   Genes: CBJ30202.1 and CBN77084.1

23. 1-acylglycerophosphoethanolamine O-acyltransferase (18:0/18:1(9Z)) (1AGPEAT1801819Z)
   1-Acyl-sn-glycero-3-phosphoethanolamine (18:0) + (9Z)-octadecenoyl-coa → phosphatidylethanolamine (18:0/18:1(9Z)) + CoA  (cytosol)
   Genes: (CBJ31349.1) or (CBJ26621.1)

24. 1-acylglycerophosphoethanolamine O-acyltransferase (18:0/18:2(9Z,12Z)) (1AGPEAT1801829Z12Z)
   1-Acyl-sn-glycero-3-phosphoethanolamine (18:0) + linoleic coenzyme A → phosphatidylethanolamine (18:0/18:2(9Z,12Z)) + CoA  (cytosol)
   Genes: (CBJ31349.1) or (CBJ26621.1)

25. phospholipase A2 (18:0/18:2(9Z,12Z)) (PLPSA21801829Z12Z)
   phosphatidylethanolamine (18:0/18:2(9Z,12Z)) + H2O → 1-Acyl-sn-glycero-3-phosphoethanolamine (18:0) + linoleic acid (all cis C18:2) n-6 + H+  (cytosol)
   Genes: CBJ30202.1 and CBN77084.1

26. 1-acylglycerophosphoethanolamine O-acyltransferase (18:0/18:3(5Z,12Z,15Z)) (1AGPEAT1801835Z9Z12Z)
   1-Acyl-sn-glycero-3-phosphoethanolamine (18:0) + pinolenyl-coa → phosphatidylethanolamine (18:0/18:3(5Z,9Z,12Z)) + CoA  (cytosol)
   Genes: (CBJ31349.1) or (CBJ26621.1)

27. phospholipase A2 (18:0/18:3(5Z,12Z,15Z)) (PLPSA21801835Z9Z12Z)
   phosphatidylethanolamine (18:0/18:3(5Z,9Z,12Z)) + H2O → 1-Acyl-sn-glycero-3-phosphoethanolamine (18:0) + pinolenic acid (18:3(5Z,9Z,12Z)) + H+  (cytosol)
   Genes: CBJ30202.1 and CBN77084.1

28. 1-acylglycerophosphoethanolamine O-acyltransferase (18:0/18:4(5Z,9Z,12Z,15Z)) (1AGPEAT1801845Z9Z12Z15Z)
   1-Acyl-sn-glycero-3-phosphoethanolamine (18:0) + coniferonyl-coa → phosphatidylethanolamine (18:0/18:4(5Z,9Z,12Z,15Z)) + CoA  (cytosol)
   Genes: (CBJ31349.1) or (CBJ26621.1)

29. phospholipase A2 (18:0/18:4(5Z,9Z,12Z,15Z)) (PLPSA21801845Z9Z12Z15Z)
   phosphatidylethanolamine (18:0/18:4(5Z,9Z,12Z,15Z)) + H2O → 1-Acyl-sn-glycero-3-phosphoethanolamine (18:0) + coniferonic acid (18:4(5Z,9Z,12Z,15Z))  (cytosol)
   Genes: CBJ30202.1 and CBN77084.1

30. lysophospholipase (18:0) (LPLPS1AGPE180)
   1-Acyl-sn-glycero-3-phosphoethanolamine (18:0) + H2O → octadecanoate (n-C18:0) + sn-Glycero-3-phosphoethanolamine + H+  (cytosol)
   Genes: (CBN78585.1) or (CBJ31154.1) or (CBJ30202.1 and CBN77084.1)

31. glycerophosphodiester phosphodiesterase (GPDDA2), EC 3.1.4.2, 3.1.4.46
   sn-Glycero-3-phosphoethanolamine + H2O → Ethanolamine + Glycerol 3-phosphate + H+  (cytosol)
   Genes: (CBN78565.1) or (CBN78565.1) or (CBN78565.1)

32. CDP-ethanolamine: diacylglycerol ethanolamine phosphotransferase (18:1(11Z)/18:1(9Z)) (ETHAPT18111Z1819Z)
   CDPethanolamine + 1,2-Diacyl-sn-glycerol (1-(11Z)-octadecenoyl,2-(9Z)-octadecenoyl, 18:1(11Z)/18:1(9Z)) → CMP + phosphatidylethanolamine (18:1(11Z)/18:1(9Z)) + H+  (cytosol)
   Genes: CBN74924.1

33. phospholipase A2 (18:1(11Z)/18:1(9Z)) (PLPSA218111Z1819Z)
   phosphatidylethanolamine (18:1(11Z)/18:1(9Z)) + H2O → 1-Acyl-sn-glycero-3-phosphoethanolamine (18:1(11Z)) + octadecenoate (18:1(9Z)) + H+  (cytosol)
   Genes: CBJ30202.1 and CBN77084.1

34. 1-acylglycerophosphoethanolamine O-acyltransferase (18:1(11Z)/18:1(9Z)) (1AGPEAT18111Z1819Z)
   1-Acyl-sn-glycero-3-phosphoethanolamine (18:1(11Z)) + (9Z)-octadecenoyl-coa → phosphatidylethanolamine (18:1(11Z)/18:1(9Z)) + CoA  (cytosol)
   Genes: (CBJ31349.1) or (CBJ26621.1)

35. 1-acylglycerophosphoethanolamine O-acyltransferase (18:1(11Z)/18:2(9Z,12Z)) (1AGPEAT18111Z1829Z12Z)
   1-Acyl-sn-glycero-3-phosphoethanolamine (18:1(11Z)) + linoleic coenzyme A → phosphatidylethanolamine (18:1(11Z)/18:2(9Z,12Z)) + CoA  (cytosol)
   Genes: (CBJ31349.1) or (CBJ26621.1)

36. phospholipase A2 (18:1(11Z)/18:2(9Z,12Z)) (PLPSA218111Z1829Z12Z)
   phosphatidylethanolamine (18:1(11Z)/18:2(9Z,12Z)) + H2O → 1-Acyl-sn-glycero-3-phosphoethanolamine (18:1(11Z)) + linoleic acid (all cis C18:2) n-6 + H+  (cytosol)
   Genes: CBJ30202.1 and CBN77084.1

37. 1-acylglycerophosphoethanolamine O-acyltransferase (18:1(11Z)/18:3(5Z,12Z,15Z)) (1AGPEAT18111Z1835Z9Z12Z)
   1-Acyl-sn-glycero-3-phosphoethanolamine (18:1(11Z)) + pinolenyl-coa → phosphatidylethanolamine (18:1(11Z)/18:3(5Z,9Z,12Z)) + CoA  (cytosol)
   Genes: (CBJ31349.1) or (CBJ26621.1)

38. phospholipase A2 (18:1(11Z)/18:3(5Z,12Z,15Z)) (PLPSA218111Z1835Z9Z12Z)
   phosphatidylethanolamine (18:1(11Z)/18:3(5Z,9Z,12Z)) + H2O → 1-Acyl-sn-glycero-3-phosphoethanolamine (18:1(11Z)) + pinolenic acid (18:3(5Z,9Z,12Z)) + H+  (cytosol)
   Genes: CBJ30202.1 and CBN77084.1

39. 1-acylglycerophosphoethanolamine O-acyltransferase (18:1(11Z)/18:4(5Z,9Z,12Z,15Z)) (1AGPEAT18111Z1845Z9Z12Z15Z)
   1-Acyl-sn-glycero-3-phosphoethanolamine (18:1(11Z)) + coniferonyl-coa → phosphatidylethanolamine (18:1(11Z)/18:4(5Z,9Z,12Z,15Z)) + CoA  (cytosol)
   Genes: (CBJ31349.1) or (CBJ26621.1)

40. phospholipase A2 (18:1(11Z)/18:4(5Z,9Z,12Z,15Z)) (PLPSA218111Z1845Z9Z12Z15Z)
   phosphatidylethanolamine (18:1(11Z)/18:4(5Z,9Z,12Z,15Z)) + H2O → 1-Acyl-sn-glycero-3-phosphoethanolamine (18:1(11Z)) + coniferonic acid (18:4(5Z,9Z,12Z,15Z))  (cytosol)
   Genes: CBJ30202.1 and CBN77084.1

41. lysophospholipase (18:1(11Z)) (LPLPS1AGPE18111Z)
   1-Acyl-sn-glycero-3-phosphoethanolamine (18:1(11Z)) + H2O → octadecenoate (18:1(11Z)) + sn-Glycero-3-phosphoethanolamine + H+  (cytosol)
   Genes: (CBN78585.1) or (CBJ31154.1) or (CBJ30202.1 and CBN77084.1)

42. CDP-ethanolamine: diacylglycerol ethanolamine phosphotransferase (18:1(9Z)/18:1(9Z)) (ETHAPT1819Z1819Z)
   CDPethanolamine + 1,2-Diacyl-sn-glycerol (1,2-di-(9Z)-octadecenoyl, 18:1(9Z)/18:1(9Z)) → CMP + phosphatidylethanolamine (18:1(9Z)/18:1(9Z)) + H+  (cytosol)
   Genes: CBN74924.1

43. phospholipase A2 (18:1(9Z)/18:1(9Z)) (PLPSA21819Z1819Z)
   phosphatidylethanolamine (18:1(9Z)/18:1(9Z)) + H2O → 1-Acyl-sn-glycero-3-phosphoethanolamine (18:1(9Z)) + octadecenoate (18:1(9Z)) + H+  (cytosol)
   Genes: CBJ30202.1 and CBN77084.1

44. 1-acylglycerophosphoethanolamine O-acyltransferase (18:1(9Z)/18:1(9Z)) (1AGPEAT1819Z1819Z)
   1-Acyl-sn-glycero-3-phosphoethanolamine (18:1(9Z)) + (9Z)-octadecenoyl-coa → phosphatidylethanolamine (18:1(9Z)/18:1(9Z)) + CoA  (cytosol)
   Genes: (CBJ31349.1) or (CBJ26621.1)

45. 1-acylglycerophosphoethanolamine O-acyltransferase (18:1(9Z)/18:2(9Z,12Z)) (1AGPEAT1819Z1829Z12Z)
   1-Acyl-sn-glycero-3-phosphoethanolamine (18:1(9Z)) + linoleic coenzyme A → phosphatidylethanolamine (18:1(9Z)/18:2(9Z,12Z)) + CoA  (cytosol)
   Genes: (CBJ31349.1) or (CBJ26621.1)

46. phospholipase A2 (18:1(9Z)/18:2(9Z,12Z)) (PLPSA21819Z1829Z12Z)
   phosphatidylethanolamine (18:1(9Z)/18:2(9Z,12Z)) + H2O → 1-Acyl-sn-glycero-3-phosphoethanolamine (18:1(9Z)) + linoleic acid (all cis C18:2) n-6 + H+  (cytosol)
   Genes: CBJ30202.1 and CBN77084.1

47. 1-acylglycerophosphoethanolamine O-acyltransferase (18:1(9Z)/18:3(5Z,12Z,15Z)) (1AGPEAT1819Z1835Z9Z12Z)
   1-Acyl-sn-glycero-3-phosphoethanolamine (18:1(9Z)) + pinolenyl-coa → phosphatidylethanolamine (18:1(9Z)/18:3(5Z,9Z,12Z)) + CoA  (cytosol)
   Genes: (CBJ31349.1) or (CBJ26621.1)

48. phospholipase A2 (18:1(9Z)/18:3(5Z,12Z,15Z)) (PLPSA21819Z1835Z9Z12Z)
   phosphatidylethanolamine (18:1(9Z)/18:3(5Z,9Z,12Z)) + H2O → 1-Acyl-sn-glycero-3-phosphoethanolamine (18:1(9Z)) + pinolenic acid (18:3(5Z,9Z,12Z)) + H+  (cytosol)
   Genes: CBJ30202.1 and CBN77084.1

49. 1-acylglycerophosphoethanolamine O-acyltransferase (18:1(9Z)/18:4(5Z,9Z,12Z,15Z)) (1AGPEAT1819Z1845Z9Z12Z15Z)
   1-Acyl-sn-glycero-3-phosphoethanolamine (18:1(9Z)) + coniferonyl-coa → phosphatidylethanolamine (18:1(9Z)/18:4(5Z,9Z,12Z,15Z)) + CoA  (cytosol)
   Genes: (CBJ31349.1) or (CBJ26621.1)

50. phospholipase A2 (18:1(9Z)/18:4(5Z,9Z,12Z,15Z)) (PLPSA21819Z1845Z9Z12Z15Z)
   phosphatidylethanolamine (18:1(9Z)/18:4(5Z,9Z,12Z,15Z)) + H2O → 1-Acyl-sn-glycero-3-phosphoethanolamine (18:1(9Z)) + coniferonic acid (18:4(5Z,9Z,12Z,15Z))  (cytosol)
   Genes: CBJ30202.1 and CBN77084.1

51. lysophospholipase (18:1(9Z)) (LPLPS1AGPE1819Z)
   1-Acyl-sn-glycero-3-phosphoethanolamine (18:1(9Z)) + H2O → octadecenoate (18:1(9Z)) + sn-Glycero-3-phosphoethanolamine + H+  (cytosol)
   Genes: (CBN78585.1) or (CBJ31154.1) or (CBJ30202.1 and CBN77084.1)

52. ATP:glycerone phosphotransferase (DHAPT), EC 2.7.1.121
   ATP + Dihydroxyacetone → ADP + Dihydroxyacetone phosphate + H+  (cytosol)
   Genes: CBN77364.1

53. glycerol-3-phosphate dehydrogenase (FAD) (G3PD3)
   Dihydroxyacetone phosphate + FADH2 → Glycerol 3-phosphate + FAD  (cytosol)
   Genes: CBJ28657.1

54. 1-acylglycerophosphoethanolamine O-acyltransferase (18:2(9Z,12Z)/18:3(5Z,12Z,15Z)) (1AGPEAT1829Z12Z1835Z9Z12Z)
   1-Acyl-sn-glycero-3-phosphoethanolamine (18:2(9Z,12Z)) + pinolenyl-coa → phosphatidylethanolamine (18:2(9Z,12Z)/18:3(5Z,9Z,12Z)) + CoA  (cytosol)
   Genes: (CBJ31349.1) or (CBJ26621.1)

55. phospholipase A2 (18:2(9Z,12Z)/18:3(5Z,12Z,15Z)) (PLPSA21829Z12Z1835Z9Z12Z)
   phosphatidylethanolamine (18:2(9Z,12Z)/18:3(5Z,9Z,12Z)) + H2O → 1-Acyl-sn-glycero-3-phosphoethanolamine (18:2(9Z,12Z)) + pinolenic acid (18:3(5Z,9Z,12Z)) + H+  (cytosol)
   Genes: CBJ30202.1 and CBN77084.1

56. lysophospholipase (18:2(9Z,12Z)) (LPLPS1AGPE1829Z12Z)
   1-Acyl-sn-glycero-3-phosphoethanolamine (18:2(9Z,12Z)) + H2O → linoleic acid (all cis C18:2) n-6 + sn-Glycero-3-phosphoethanolamine + H+  (cytosol)
   Genes: (CBN78585.1) or (CBJ31154.1) or (CBJ30202.1 and CBN77084.1)